Organism: Bos taurus
Category: Metabolic

## Reactions and transport
1. NADH + Dihydroxyacetone phosphate + Hydrogen Ion => NAD + Glycerol 3-phosphate; catalysed by Glycerol-3-phosphate dehydrogenase [NAD(+)], cytoplasmic (GPD1)
2. Octanoyl-CoA + Glycerol 3-phosphate => Coenzyme A + LPA(8:0/0:0); catalysed by Dihydroxyacetone phosphate acyltransferase (GNPAT)
3. Transport: LPA(8:0/0:0) [Mitochondrial Outer Membrane] => LPA(8:0/0:0) [Endoplasmic Reticulum Membrane]
4. LPA(8:0/0:0) + Tetradecanoyl-CoA => Coenzyme A + PA(8:0/14:0); catalysed by 1-acyl-sn-glycerol-3-phosphate acyltransferase alpha (AGPAT1)
5. Water + PA(8:0/14:0) => DG(8:0/14:0/0:0) + Phosphate; catalysed by Lipin 1 (LPIN1)
6. Isotridecanoyl-CoA + DG(8:0/14:0/0:0) => Coenzyme A + TG(8:0/14:0/i-13:0); catalysed by Diacylglycerol O-acyltransferase 1 (DGAT1)

## Linked pathways
Glycolysis via Dihydroxyacetone phosphate

## Proteins
Glycerol-3-phosphate dehydrogenase [NAD(+)], cytoplasmic (GPD1, Q5EA88); Dihydroxyacetone phosphate acyltransferase (GNPAT, A4IF87); Lipin 1 (LPIN1, E1BPE8); Diacylglycerol O-acyltransferase 1 (DGAT1, Q8MK44); 1-acyl-sn-glycerol-3-phosphate acyltransferase alpha (AGPAT1, Q95JH2)

## Metabolites
Coenzyme A; DG(8:0/14:0/0:0); Dihydroxyacetone phosphate; Glycerol 3-phosphate; Hydrogen Ion; Isotridecanoyl-CoA; LPA(8:0/0:0); NAD; NADH; Octanoyl-CoA; PA(8:0/14:0); Phosphate; TG(8:0/14:0/i-13:0); Tetradecanoyl-CoA; Water

## Summary
A triglyceride (TG, triacylglycerol, TAG, or triacylglyceride) is an ester derived from glycerol and three fatty acids. Triglycerides are the main constituents of body fat in humans and other animals, as well as vegetable fat. They are also present in the blood to enable the bidirectional transference of adipose fat and blood glucose from the liver, and are a major component of human skin oils (Wikipedia). De novo biosynthesis of triglycerides is also known as the phosphatidic acid pathway, and it is mainly associated with the liver and adipose tissue. All membrane-localized enzymes are coloured dark green in the image. First, dihydroxyacetone phosphate (or glycerone phosphate) from glycolysis is used by the cytosolic enzyme glycerol-3-phosphate dehydrogenase [NAD(+)] to synthesize sn-glycerol 3-phosphate. Second, the mitochondrial outer membrane enzyme glycerol-3-phosphate acyltransferase esterifies an acyl-group to the sn-1 position of sn-glycerol 3-phosphate to form 1-acyl-sn-glycerol 3-phosphate (lysophosphatidic acid or LPA). The next three steps are localized to the endoplasmic reticulum membrane. The enzyme 1-acyl-sn-glycerol-3-phosphate acyltransferase converts LPA into phosphatidic acid (1,2-diacyl-sn-glycerol 3-phosphate) by esterifying an acyl-group to the sn-2 position of the glycerol backbone. Next, magnesium-dependent phosphatidate phosphatase catalyzes the conversion of phosphatidic acid into diacylglycerol. Last, the enzyme diacylglycerol O-acyltransferase synthesizes triacylglycerol from diacylglycerol and a fatty acyl-CoA.

Pathway: De Novo Triacylglycerol Biosynthesis TG(8:0/14:0/i-13:0) (SMP0110106, PW111149)